Organism: Escherichia coli O6:H1 (strain CFT073 / ATCC 700928 / UPEC)
Category: Metabolite Pathway / Metabolic
Propagated by homology from SMP0631128

Summary
Phospholipids are membrane components in E. coli. The major phospholipids of E. coli are phosphatidylethanolamine, phosphatidylglycerol, and cardiolipin. All phospholipids contain sn-glycerol-3-phosphate esterified with fatty acids at the sn-1 and sn-2 positions. The reaction starts from a glycerone phosphate (dihydroxyacetone phosphate) produced in glycolysis. The glycerone phosphate is transformed into an sn-glycerol 3-phosphate (glycerol 3 phosphate) by NADPH-driven glycerol-3-phosphate dehydrogenase. sn-Glycerol 3-phosphate is transformed to a 1-acyl-sn-glycerol 3-phosphate (lysophosphatidic acid). This can be achieved by an sn-glycerol-3-phosphate acyltransferase that interacts either with a long-chain acyl-CoA or with an acyl-[acp]. The 1-acyl-sn-glycerol 3-phosphate is transformed into a 1,2-diacyl-sn-glycerol 3-phosphate (phosphatidic acid) through a 1-acylglycerol-3-phosphate O-acyltransferase. This compound is then converted into a CPD-diacylglycerol through a CTP phosphatidate cytididyltransferase. CPD-diacylglycerol can be transformed either into an L-1-phosphatidylserine or an L-1-phosphatidylglycerol-phosphate through a phosphatidylserine synthase or a phosphatidylglycerophosphate synthase, respectively. The L-1-phosphatidylserine transforms into L-1-phosphatidylethanolamine through a phosphatidylserine decarboxylase. On the other hand, L-1-phosphatidylglycerol-phosphate gets transformed into an L-1-phosphatidyl-glycerol through a phosphatidylglycerophosphatase. These 2 products combine to produce a cardiolipin and an ethanolamine. The L-1 phosphatidyl-glycerol can also interact with cardiolipin synthase resulting in a glycerol and a cardiolipin.

References
PMID 8041620, PMID 9278503, PMID 16738553, PMID 10074094, PMID 6251087, PMID 6997313, PMID 1557036, PMID 2995358

Pathway: Cardiolipin Biosynthesis CL(18:1(11Z)/17:0/18:1(11Z)/17:0) (SMP0671660)